One subsystem of metaCycRxns (SysBioChalmers/RAVEN), a genome-scale metabolic model of an organism or community that the file does not name: 3 reactions.

- L-Inositol + S-Adenosyl-L-methionine → Sequoyitol + S-Adenosyl-homocysteine + H+. S-adenosyl-L-methionine:1D-myo-inositol 4-methyltransferase, no gene assigned.
- NADH + D-5-O-Methyl-2,3,5/4,6-pentahydroxycyclohexanone + H+ ⇌ Sequoyitol + NAD. 5-O-Methyl-myo-inositol:NAD+ oxidoreductase (EC 1.1.1.143), no gene assigned.
- D-Pinitol + NADP ⇌ NADPH + D-5-O-Methyl-2,3,5/4,6-pentahydroxycyclohexanone + H+. D-pinitol:NADP+ oxidoreductase (EC 1.1.1.142), no gene assigned.

Subsystem: pinitol biosynthesis II